Histidine metabolism in Carboxydothermus hydrogenoformans (strain Z-2901 / DSM 6008)
Subsystem of Path2Models BMID000000141550, a genome-scale metabolic model of Carboxydothermus hydrogenoformans (strain Z-2901 / DSM 6008). It holds 12 reactions and 23 genes.
The model assigns no subsystems; reactions are grouped by the KEGG pathway of their KEGG reaction, so a group may be only a fragment of its pathway. Arrows are two-way because the pipeline did not curate directions.

1. 1-(5-phospho-D-ribosyl)-ATP:diphosphate phospho-alpha-D-ribosyl-transferase, EC 2.4.2.17
   ATP + 5-phosphoribosyl diphosphate <-> diphosphate(3-) + 1-(5-phospho-D-ribosyl)-ATP  (intracellular)
   Genes: CHY_1084 or MetaCyc_GJCN_1082_MONOMER or MetaCyc_GJCN_1083_MONOMER
   KEGG R01071

2. Phosphoribosyl-ATP pyrophosphohydrolase, EC 3.6.1.31
   H(+) + diphosphate(3-) + 1-(5-phosphoribosyl)-5'-AMP <-> 1-(5-phospho-D-ribosyl)-ATP + H2O  (intracellular)
   Genes: CHY_1091 or MetaCyc_GJCN_1090_MONOMER
   KEGG R04035

3. D-erythro-1-(Imidazol-4-yl)glycerol 3-phosphate hydro-lyase, EC 4.2.1.19
   3-(imidazol-4-yl)-2-oxopropyl phosphate(2-) + H2O <-> D-erythro-1-(imidazol-4-yl)glycerol 3-phosphate(2-)  (intracellular)
   Genes: CHY_1087 or MetaCyc_GJCN_1086_MONOMER
   KEGG R03457

4. R04558, EC 2.4.2.-, 4.1.3.-
   H(+) + D-erythro-1-(imidazol-4-yl)glycerol 3-phosphate(2-) + 5-amino-1-(5-phospho-D-ribosyl)imidazole-4-carboxamide(2-) + L-glutamate <-> 5-[(5-phospho-1-deoxy-D-ribulos-1-ylimino)methylamino]-1-(5-phospho-D-ribosyl)imidazole-4-carboxamide + L-glutamine zwitterion  (intracellular)
   Genes: CHY_1090 or CHY_1088 or MetaCyc_GJCN_1089_MONOMER
   KEGG R04558

5. N-(5'-Phospho-D-ribosylformimino)-5-amino-1- (5''-phospho-D-ribosyl)-4-imidazolecarboxamide ketol-isomerase, EC 5.3.1.16
   1-(5-phospho-D-ribosyl)-5-[(5-phospho-D-ribosylamino)methylideneamino]imidazole-4-carboxamide(4-) <-> 5-[(5-phospho-1-deoxy-D-ribulos-1-ylimino)methylamino]-1-(5-phospho-D-ribosyl)imidazole-4-carboxamide  (intracellular)
   Genes: CHY_1089 or MetaCyc_GJCN_1088_MONOMER
   KEGG R04640

6. 1-(5-phospho-D-ribosyl)-AMP 1,6-hydrolase, EC 3.5.4.19
   1-(5-phospho-D-ribosyl)-5-[(5-phospho-D-ribosylamino)methylideneamino]imidazole-4-carboxamide(4-) <-> 1-(5-phosphoribosyl)-5'-AMP + H2O  (intracellular)
   Genes: CHY_1091 or MetaCyc_GJCN_1090_MONOMER
   KEGG R04037

7. 5-Formiminotetrahydrofolate:L-glutamate N-formiminotransferase, EC 2.1.2.5, 4.3.1.4
   L-glutamate + 5-formimidoyltetrahydrofolate(2-) <-> N-formimidoyl-L-glutamate(1-) + (6S)-5,6,7,8-tetrahydrofolate  (intracellular)
   Genes: CHY_0695 or MetaCyc_GJCN_695_MONOMER
   KEGG R02287

8. N-Formimino-L-glutamate formiminohydrolase, EC 3.5.3.8
   H2O + N-formimidoyl-L-glutamate(1-) <-> formamide + L-glutamate  (intracellular)
   Genes: CHY_0695
   KEGG R02285

9. 5-Amino-2-oxopentanoate:2-oxoglutarate aminotransferase, EC 2.6.1.9
   3-(imidazol-4-yl)-2-oxopropyl phosphate(2-) + L-glutamate <-> L-histidinol phosphate(1-) + 2-oxoglutarate  (intracellular)
   Genes: CHY_1086 or CHY_1929 or MetaCyc_GJCN_1085_MONOMER or MetaCyc_GJCN_1928_MONOMER
   KEGG R03243

10. L-Histidinol-phosphate phosphohydrolase, EC 3.1.3.15
   L-histidinol(1+) + phosphate <-> L-histidinol phosphate(1-) + H2O  (intracellular)
   Genes: CHY_2084 or MetaCyc_GJCN_1233_MONOMER or MetaCyc_GJCN_2083_MONOMER
   KEGG R03013

11. L-histidinal:NAD+ oxidoreductase, EC 1.1.1.23
   H2O + L-histidinal + NAD(+) <-> 2 H(+) + NADH(2-) + L-histidine zwitterion  (intracellular)
   Genes: CHY_1085 or MetaCyc_GJCN_1084_MONOMER
   KEGG R01163

12. L-Histidinol:NAD+ oxidoreductase, EC 1.1.1.23
   H(+) + NADH(2-) + L-histidinal <-> L-histidinol(1+) + NAD(+)  (intracellular)
   Genes: CHY_1085 or MetaCyc_GJCN_1084_MONOMER
   KEGG R03012

Genes: CHY_0695, MetaCyc_GJCN_695_MONOMER, CHY_1084, MetaCyc_GJCN_1082_MONOMER, MetaCyc_GJCN_1083_MONOMER, CHY_1085, MetaCyc_GJCN_1084_MONOMER, CHY_2084, MetaCyc_GJCN_1233_MONOMER, MetaCyc_GJCN_2083_MONOMER, CHY_1086, CHY_1929, MetaCyc_GJCN_1085_MONOMER, MetaCyc_GJCN_1928_MONOMER, CHY_1087, MetaCyc_GJCN_1086_MONOMER, CHY_1089, MetaCyc_GJCN_1088_MONOMER, CHY_1091, MetaCyc_GJCN_1090_MONOMER, CHY_1090, CHY_1088, MetaCyc_GJCN_1089_MONOMER